729.0 (lanl/friendlyNets): Lipopolysaccharide biosynthesis
Organism: Parahaemophilus parainfluenzae
20 reactions and 18 genes.
The model file names no subsystems; reactions are grouped by the subsystem or pathway that their identifiers have in BiGG, VMH, KEGG or MetaCyc, so a group may be only a fragment of its pathway.

- H2O + Phosphoenolpyruvate + D-Arabinose5-phosphate => 3-Deoxy-D-manno-octulosonate8-phosphate + Phosphate in the cytosol. phosphoenolpyruvate:D-arabinose-5-phosphate C-(1-carboxyvinyl)transferase (phosphate-hydrolysing, 2-carboxy-2-oxoethyl-forming) (EC 2.5.1.55, 4.1.2.16), encoded by WP_128787225.1.
- H2O + 3-Deoxy-D-manno-octulosonate8-phosphate => KDO + Phosphate in the cytosol. 3-Deoxy-D-manno-octulosonate-8-phosphate 8-phosphohydrolase (EC 3.1.3.45), encoded by WP_128788001.1.
- CTP + KDO => CMP-KDO + PPi + H+ in the cytosol. CTP:3-deoxy-D-manno-octulosonate cytidylyltransferase (EC 2.7.7.38), encoded by WP_128787524.1.
- KDO-lipid IV(A) + CMP-KDO <=> CMP + H+ + kdo2-lipid iva in the cytosol. CMP-3-deoxy-D-manno-oct-2-ulosonate:(KDO)-lipid IVA 3-deoxy-D-manno-oct-2-ulosonate transferase (EC 2.4.99.13), encoded by WP_128787835.1.
- kdo2-lipid iva + Dodecanoyl-ACP => Lauroyl-KDO2-lipid IV(A) + ACP in the cytosol. Endotoxin Synthesis (lauroyl transferase) (EC 2.3.1.-, 2.3.1.241), encoded by WP_128787126.1.
- Lauroyl-KDO2-lipid IV(A) + Myristoyl-ACP => kdo2-lipid a + ACP in the cytosol. Endotoxin Synthesis (myristoyl transferase) (EC 2.3.1.-), encoded by WP_049357607.1.
- CMP-KDO + Lipid IV(A) <=> CMP + H+ + KDO-lipid IV(A) in the cytosol. CMP-3-deoxy-D-manno-oct-2-ulosonate:lipid IVA 3-deoxy-D-manno-oct-2-ulosonate transferase (EC 2.4.99.12), encoded by WP_128787835.1.
- ATP + KDO-lipid IV(A) => 4-O-Phospho-alpha-Kdo-(2->6)-lipid IVA + ADP + H+ in the cytosol. ATP:(KDO)-lipid IVA 3-deoxy-alpha-D-manno-oct-2-ulopyranose 4-phosphotransferase (EC 2.7.1.166), encoded by WP_126469640.1.
- Sedoheptulose7-phosphate <=> D-Glycero-D-manno-heptose7-phosphate in the cytosol. D-glycero-beta-D-manno-heptose-7-phosphate aldose-ketose-isomerase (EC 5.3.1.28), encoded by WP_128787606.1.
- D-Glycero-D-manno-heptose7-phosphate + ATP => D-Glycero-D-manno-heptose1-7-bisphosphate + ADP + H+ in the cytosol. ATP:D-glycero-beta-D-manno-heptose 7-phosphate 1-phosphotransferase (EC 2.7.1.167), encoded by WP_128787127.1 or WP_128787127.1.
- H2O + D-Glycero-D-manno-heptose1-7-bisphosphate => D-Glycero-D-manno-heptose1-phosphate + Phosphate in the cytosol. D-glycero-beta-D-manno-heptose 1,7-bisphosphate 7-phosphohydrolase (EC 3.1.3.82), encoded by WP_049357206.1.
- ATP + D-Glycero-D-manno-heptose1-phosphate => ADP-D-glycero-D-manno-heptose + PPi in the cytosol. ATP:D-glycero-beta-D-manno-heptose 1-phosphate adenylyltransferase (EC 2.7.7.70), encoded by WP_128787127.1 or WP_128787127.1.
- ADP-D-glycero-D-manno-heptose <=> ADP-L-glycero-D-manno-heptose in the cytosol. ADP-D-glycero-D-manno-heptose 6-epimerase (EC 5.1.3.20), encoded by WP_128786752.1.
- UDP-N-acetylglucosamine + H+ + HMA => UDP-3-O-(beta-hydroxymyristoyl)-N-acetylglucosamine + ACP in the cytosol. (R)-3-Hydroxytetradecanoly-[acyl-carrier-protein]:UDP-N-acetyl-glucosamine 3-O-(3-hydroxytetradecanoyl)transferase (EC 2.3.1.129), encoded by acpP or WP_128787711.1.
- UDP-3-O-(beta-hydroxymyristoyl)-N-acetylglucosamine + H2O <=> Acetate + UDP-3-O-(beta-hydroxymyristoyl)-D-glucosamine in the cytosol. UDP-3-O-[(3R)-3-hydroxymyristoyl]-N-acetylglucosamine amidohydrolase (EC 3.5.1.108), encoded by WP_128787586.1.
- UDP-3-O-(beta-hydroxymyristoyl)-D-glucosamine + HMA => UDP-2,3-bis(3-hydroxytetradecanoyl)glucosamine + ACP in the cytosol. (3R)-3-hydroxymyristoyl-[acyl-carrier protein]:UDP-3-O-[(3R)-3-hydroxymyristoyl]-alpha-D-glucosamine N-acetyltransferase (EC 2.3.1.191), encoded by WP_070583022.1.
- UDP-2,3-bis(3-hydroxytetradecanoyl)glucosamine + Lipid X <=> UDP + Lipid A disaccharide in the cytosol. UDP-2,3-bis(3-hydroxytetradecanoyl)glucosamine:2,3-bis-(3-hydroxytetradecanoyl)-alpha-D-glucosaminyl-1-phosphate 2,3-bis(3-hydroxytetradecanoyl)-glucosaminyltransferase (EC 2.4.1.182), encoded by WP_128787710.1.
- Lipid A disaccharide + ATP => Lipid IV(A) + ADP + H+ in the cytosol. ATP:2,3,2',3'-tetrakis(3-hydroxytetradecanoyl)-D-glucosaminyl-beta-D-1,6-glucosaminyl-alpha-phosphate 4-O'-phosphotransferase (EC 2.7.1.130), encoded by WP_128787525.1.
- H2O + UDP-2,3-bis(3-hydroxytetradecanoyl)glucosamine => 2 H+ + UMP + Lipid X in the cytosol. UDP-2,3-bis[(3R)-3-hydroxymyristoyl]-alpha-D-glucosamine 2,3-bis[(3R)-3-hydroxymyristoyl]-beta-D-glucosaminyl 1-phosphate phosphohydrolase (EC 3.6.1.54), encoded by WP_128787786.1.
- Sedoheptulose7-phosphate <=> (5R)-5-[(1R)-1-hydroxy-2-(phosphonatooxy)ethyl]-alpha-D-lyxopyranose in the cytosol. D-glycero-alpha-D-manno-heptose 7-phosphate aldose-ketose-isomerase (EC 5.3.1.28), encoded by WP_128787606.1.

Genes: WP_128787525.1, WP_128787225.1, WP_128787127.1, WP_128788001.1, WP_049357206.1, WP_128787710.1, WP_049357607.1, WP_070583022.1, WP_128787606.1, WP_128787586.1, WP_128787524.1, WP_128787126.1, WP_128787835.1, acpP, WP_128787711.1, WP_128787786.1, WP_128786752.1, WP_126469640.1